Cardiolipin Biosynthesis CL(12:0/17:0/21:0/i-24:0) (SMP0265352)

Organism: Mus musculus
Category: Metabolite Pathway / Metabolic

Summary
Cardiolipin (CL) is an important component of the inner mitochondrial membrane where it constitutes about 20% of the total lipid composition. It is essential for the optimal function of numerous enzymes that are involved in mitochondrial energy metabolism (Wikipedia). Cardiolipin biosynthesis occurs mainly in the mitochondria, but there also exists an alternative synthesis route for CDP-diacylglycerol that takes place in the endoplasmic reticulum. This second route may supplement this pathway. All membrane-localized enzymes are coloured dark green in the image. First, dihydroxyacetone phosphate (or glycerone phosphate) from glycolysis is used by the cytosolic enzyme glycerol-3-phosphate dehydrogenase [NAD(+)] to synthesize sn-glycerol 3-phosphate. Second, the mitochondrial outer membrane enzyme glycerol-3-phosphate acyltransferase esterifies an acyl-group to the sn-1 position of sn-glycerol 3-phosphate to form 1-acyl-sn-glycerol 3-phosphate (lysophosphatidic acid or LPA). Third, the enzyme 1-acyl-sn-glycerol-3-phosphate acyltransferase converts LPA into phosphatidic acid (PA or 1,2-diacyl-sn-glycerol 3-phosphate) by esterifying an acyl-group to the sn-2 position of the glycerol backbone. PA is then transferred to the inner mitochondrial membrane to continue cardiolipin synthesis. Fourth, magnesium-dependent phosphatidate cytidylyltransferase catalyzes the conversion of PA into CDP-diacylglycerol. Fifth, CDP-diacylglycerol--glycerol-3-phosphate 3-phosphatidyltransferase synthesizes phosphatidylglycerophosphate (PGP). Sixth, phosphatidylglycerophosphatase and protein-tyrosine phosphatase dephosphorylates PGP to form phosphatidylglycerol (PG). Last, cardiolipin synthase catalyzes the synthesis of cardiolipin by transferring a phosphatidyl group from a second CDP-diacylglycerol to PG. It requires a divalent metal cation cofactor.

References
PMID 3027100, PMID 3755721, PMID 3015943, PMID 1721057, PMID 16682971, PMID 16141072